46867.0 (lanl/friendlyNets): Pentose and glucuronate interconversions
Organism: Clostridium chauvoei
6 reactions and 6 genes.
The model file names no subsystems; reactions are grouped by the subsystem or pathway that their identifiers have in BiGG, VMH, KEGG or MetaCyc, so a group may be only a fragment of its pathway.

1. L-ribulose-5-phosphate 4-epimerase, EC 5.1.3.4
   L-ribulose-5-phosphate <=> D-Xylulose5-phosphate  (cytosol)
   Genes: araD

2. 5-Dehydro-4-deoxy-D-glucuronate ketol-isomerase, EC 5.3.1.17
   5-Dehydro-4-deoxy-D-glucuronate <=> 2,5-Diketo-3-deoxy-D-gluconate  (cytosol)
   Genes: kduI

3. 2-Dehydro-3-deoxy-D-gluconate:NAD+ 5-oxidoreductase, EC 1.1.1.125, 1.1.1.127
   2-keto-3-deoxygluconate + NAD <=> NADH + H+ + 2,5-Diketo-3-deoxy-D-gluconate  (cytosol)
   Genes: kduD

4. UTP:alpha-D-glucose-1-phosphate uridylyltransferase, EC 2.7.7.9
   UTP + Glucose-1-phosphate => UDP-glucose + PPi  (cytosol)
   Genes: galU or galU

5. ATP:L-xylulose 1-phosphotransferase, EC 2.7.1.5
   L-Lyxulose + ATP => L-Xylulose 1-phosphate + ADP + H+  (cytosol)
   Genes: BTM20_RS07245

6. L-ribulose-5-phosphate 3-epimerase, EC 5.-.-.-, 5.1.3.1, 5.1.3.22
   L-ribulose-5-phosphate <=> L-Xylulose 5-phosphate  (cytosol)
   Genes: BTM20_RS02815